AAA278O22_SEED_model (celawson87/reverseEcology): Citrate cycle (TCA cycle)
Organism: an organism or community that the file does not name
4 reactions and 2 genes.
The model file names no subsystems; reactions are grouped by the subsystem or pathway that their identifiers have in BiGG, VMH, KEGG or MetaCyc, so a group may be only a fragment of its pathway.

1. Citrate oxaloacetate-lyase ((pro-3S)-CH2COO- -> acetyl-CoA) (rxn00256_c0), EC 2.3.3.1
   Oxaloacetate + H2O + Acetyl-CoA => Citrate + H+ + CoA  (cytosol_0)
   Genes: kb|g.261686.CDS.552

2. succinyl-CoA:enzyme N6-(dihydrolipoyl)lysine S-succinyltransferase (rxn01872_c0), EC 2.3.1.61
   Dihydrolipoamide + Succinyl-CoA <=> S-Succinyldihydrolipoamide + CoA  (cytosol_0)
   Genes: kb|g.261686.CDS.164

3. 3-Carboxy-1-hydroxypropyl-ThPP:lipoamde (rxn02376_c0), EC 1.2.4.2
   Lipoamide + 3-Carboxy-1-hydroxypropyl-ThPP <=> S-Succinyldihydrolipoamide + TPP  (cytosol_0)
   Genes: kb|g.261686.CDS.164

4. 2-Oxoglutarate:Thiamin diphosphate 2-oxidoreductase(decarboxylating (rxn00441_c0), EC 1.2.4.2
   H+ + 2-Oxoglutarate + TPP => 3-Carboxy-1-hydroxypropyl-ThPP + CO2  (cytosol_0)
   Genes: kb|g.261686.CDS.164

Genes: kb|g.261686.CDS.164, kb|g.261686.CDS.552